Phenylalanine, tyrosine and tryptophan biosynthesis in Ligilactobacillus salivarius
Subsystem of Lactobacillus salivarius strain KLA005 (Tjmoutinho/Lactobacillus), a genome-scale metabolic model of Ligilactobacillus salivarius. It holds 3 reactions and 3 genes.
The model file names no subsystems; reactions are grouped by the subsystem or pathway that their identifiers have in BiGG, VMH, KEGG or MetaCyc, so a group may be only a fragment of its pathway.

1. Shikimate:NADP+ 3-oxidoreductase (rxn01740_c), EC 1.1.1.25, 1.1.1.282
   NADP + Shikimate ⇌ NADPH + H+ + 3-Dehydroshikimate  (cytosol)
   Genes: 1624__SBML_DOTeSBML_DOT__peg_._2287

2. L-arogenate:2-oxoglutarate aminotransferase (rxn01270_c), EC 2.6.1.57, 2.6.1.78
   Oxaloacetate + Pretyrosine ⇌ L-Aspartate + Prephenate  (cytosol)
   Genes: 1624__SBML_DOTeSBML_DOT__peg_._218

3. 3-Dehydroquinate hydro-lyase (rxn02213_c), EC 4.2.1.10
   5-Dehydroquinate → H2O + 3-Dehydroshikimate  (cytosol)
   Genes: 1624__SBML_DOTeSBML_DOT__peg_._2288